SRR9220463.asm1 (Gibbons-Lab/2021_microbiome_course_data): Alternate Carbon Metabolism
Organism: an organism or community that the file does not name
207 reactions and 243 genes.
The model file names no subsystems; reactions are grouped by the subsystem or pathway that their identifiers have in BiGG, VMH, KEGG or MetaCyc, so a group may be only a fragment of its pathway.

reaction | equation | compartment | EC | gene rule | PMID
12PPDt: S-Propane-1,2-diol facilitated transport | (S)-Propane-1,2-diol [extracellular space] <=> (S)-Propane-1,2-diol [cytosol] | several | - | k141_130_94 | -
LCARS: Lacaldehyde reductase (S-propane-1,2-diol forming) | H+ + L-Lactaldehyde + NADH <=> (S)-Propane-1,2-diol + NAD+ | cytosol | 1.1.1.77 | k141_209_45 or k141_254_199 or k141_32_150 | -
13PPDH2: 1,3-propanediol dehydrogenase | 3-Hydroxypropanal + H+ + NADPH <=> 1,3-Propanediol + NADP+ | cytosol | - | k141_148_6 | -
2DGLCNRx: 2-dehydro-D-gluconate reductase (NADH) | 2-Dehydro-D-gluconate + H+ + NADH => D-Gluconate + NAD+ | cytosol | - | k141_209_8 | -
5DKGR: 5-keto-D-gluconate 5-reductase | D-Gluconate + NAD+ <=> 5-Dehydro-D-gluconate + H+ + NADH | cytosol | - | k141_154_8 or k141_254_158 | -
5DGLCNR: 5-dehydro-D-gluconate reductase | 5-Dehydro-D-gluconate + H+ + NADPH => D-Gluconate + NADP+ | cytosol | 1.1.1.69 | k141_154_8 | -
GNK: Gluconokinase | ATP + D-Gluconate => 6-Phospho-D-gluconate + ADP + H+ | cytosol | 2.7.1.12 | k141_154_6 or k141_254_223 or k141_75_115 | -
GNP: Phosphogluconate phosphatase | 6-Phospho-D-gluconate + H2O => D-Gluconate + Phosphate | cytosol | - | k141_167_50 or k141_254_307 | -
IDOND: L-idonate 5-dehydrogenase | 5-Dehydro-D-gluconate + H+ + NADH <=> L-Idonate + NAD+ | cytosol | 1.1.1.264, 1.1.1.366 | k141_154_7 | -
IDOND2: L-indonate 5-dehydrogenase (NADP) | 5-Dehydro-D-gluconate + H+ + NADPH => L-Idonate + NADP+ | cytosol | 1.1.1.264 | k141_154_7 | -
2DGLCNRy: 2-dehydro-D-gluconate reductase (NADPH) | 2-Dehydro-D-gluconate + H+ + NADPH => D-Gluconate + NADP+ | cytosol | 1.1.1.215 | k141_209_8 | -
2HH24DDH1: 2hh24dd hydratase | 2-Hydroxyhepta-2-4-dienedioate + H2O => 2,4-Dihydroxyhept-2-enedioate | cytosol | - | k141_159_110 | -
DHEDAA: 2,4-dihydroxyhept-2-ene-1,7-dioic acid aldolase | 2,4-Dihydroxyhept-2-enedioate => Pyruvate + Succinic semialdehyde | cytosol | 4.1.2.52 | k141_159_109 or (k141_159_109 and k141_240_3) | -
2DDARAA: 2-dehydro-3-deoxy-D-arabinonate Aldolase | 2-dehydro-3-deoxy-D-arabinonate <=> Glycolaldehyde + Pyruvate | cytosol | - | k141_252_12 | -
DDPGALA: 2-dehydro-3-deoxy-6-phosphogalactonate aldolase | 2-Dehydro-3-deoxy-D-galactonate 6-phosphate <=> Glyceraldehyde 3-phosphate + Pyruvate | cytosol | 4.1.2.21, 4.1.2.55 | k141_167_29 | -
GAPP: Glyceraldehyde-3-phosphate phosphatase | Glyceraldehyde 3-phosphate + H2O => D-Glyceraldehyde + Phosphate | cytosol | - | k141_258_116 | -
ALCD19: Alcohol dehydrogenase (glycerol) | D-Glyceraldehyde + H+ + NADH <=> Glycerol + NAD+ | cytosol | 1.1.1.21, 1.1.1.72 | k141_148_229 or k141_148_6 or k141_1_97 or k141_209_44 or k141_209_45 or k141_23_20 or k141_32_150 or k141_40_16 | -
GLYCDx: Glycerol dehydrogenase | Glycerol + NAD+ => Dihydroxyacetone + H+ + NADH | cytosol | 1.1.1.6 | k141_130_116 or k141_211_133 | -
DHAPT: Dihydroxyacetone phosphotransferase | Dihydroxyacetone + Phosphoenolpyruvate => Dihydroxyacetone phosphate + Pyruvate | cytosol | 2.7.1.121 | (k141_65_38 and k141_65_39) or (k141_186_83 and k141_65_38 and k141_65_39) or (k141_186_83 and k141_186_84 and k141_65_38 and k141_65_39 and k141_65_40) | -
ALKP: Alkaline phosphatase | Dihydroxyacetone phosphate + H2O => Dihydroxyacetone + Phosphate | cytosol | 3.1.3.1, 3.1.3.2 | k141_254_307 or k141_32_130 | -
FCLPA: L-fuculose 1-phosphate aldolase | L-Fuculose 1-phosphate <=> Dihydroxyacetone phosphate + L-Lactaldehyde | cytosol | 4.1.2.17 | k141_215_186 or k141_254_198 | -
G3PD2: Glycerol-3-phosphate dehydrogenase (NADP) | Glycerol 3-phosphate + NADP+ <=> Dihydroxyacetone phosphate + H+ + NADPH | cytosol | 1.1.1.94 | k141_162_46 | -
RMPA: Rhamnulose-1-phosphate aldolase | L-Rhamnulose 1-phosphate <=> Dihydroxyacetone phosphate + L-Lactaldehyde | cytosol | 4.1.2.19 | k141_130_31 or k141_130_33 | -
TGBPA: Tagatose-bisphosphate aldolase | D-Tagatose 1,6-biphosphate <=> Dihydroxyacetone phosphate + Glyceraldehyde 3-phosphate | cytosol | 4.1.2.40 | k141_148_124 or (k141_148_117 and k141_148_124) or (k141_240_157 and k141_240_158) | -
LCADi: Lactaldehyde dehydrogenase | H2O + L-Lactaldehyde + NAD+ => 2 H+ + L-Lactate + NADH | cytosol | 1.2.1.22 | k141_158_29 or k141_186_54 or k141_209_44 or k141_42_106 or k141_42_49 | -
LCARSyi: Lacaldehyde reductase (S-propane-1,2-diol forming) | H+ + L-Lactaldehyde + NADPH => (S)-Propane-1,2-diol + NADP+ | cytosol | - | k141_158_46 | -
MCITL2: Methylisocitrate lyase | Methylisocitrate <=> Pyruvate + Succinate | cytosol | 4.1.3.30 | k141_158_51 or k141_215_4 | -
OCOAT2r: 3-oxoacid CoA-transferase (Succinyl-CoA: 3-methylbutanoate) | 3-Methylbutanoic acid + Succinyl-CoA <=> Isovaleryl-CoA + Succinate | cytosol | - | k141_254_64 | -
MBCOAi: 3-Methylbutanoyl-CoA:(acceptor) 2,3-oxidoreductase | FAD + Isovaleryl-CoA <=> 3-Methylbut-2-enoyl-CoA + FADH2 | cytosol | 1.3.8.4, 1.3.8.7, 1.3.99.10 | k141_159_206 | -
PPCSCT: Propanoyl-CoA: succinate CoA-transferase | Propanoyl-CoA + Succinate => Propionate (n-C3:0) + Succinyl-CoA | cytosol | 2.8.3.1 | k141_254_64 | -
ACCOAL: Acetate-CoA ligase (ADP-forming) | ATP + CoA + Propionate (n-C3:0) => ADP + Phosphate + Propanoyl-CoA | cytosol | 6.2.1.13 | k141_158_54 or k141_215_64 | -
MCITS: 2-methylcitrate synthase | H2O + Oxaloacetate + Propanoyl-CoA => 2-Methylcitrate + CoA + H+ | cytosol | 2.3.3.5 | k141_158_52 | -
MCITD: 2-methylcitrate dehydratase | 2-Methylcitrate => Cis-2-Methylaconitate + H2O | cytosol | 4.2.1.79 | k141_158_53 | -
MICITDr: 2-methylisocitrate dehydratase | Cis-2-Methylaconitate + H2O <=> Methylisocitrate | cytosol | 4.2.1.99 | k141_159_281 or k141_42_24 or k141_61_35 | -
PCNO: Propanoyl-CoA:NADP+ 2-oxidoreductase | NADP+ + Propanoyl-CoA <=> H+ + NADPH + Propenoyl-CoA | cytosol | 1.3.1.-, 1.3.1.84 | k141_148_229 | -
PTA2: Phosphate acetyltransferase | Phosphate + Propanoyl-CoA => CoA + Propanoyl phosphate | cytosol | 2.3.1.222, 2.3.1.8 | k141_186_178 or k141_186_46 | -
PPAKr: Propionate kinase | ADP + Propanoyl phosphate <=> ATP + Propionate (n-C3:0) | cytosol | 2.7.2.15 | k141_148_102 or k141_186_179 or k141_258_284 | -
MMM: Methylmalonyl-CoA mutase | Succinyl-CoA => (S)-Methylmalonyl-CoA | cytosol | - | k141_254_67 | -
MMCD: Methylmalonyl-CoA decarboxylase | H+ + (S)-Methylmalonyl-CoA => CO2 + Propanoyl-CoA | cytosol | 4.1.1.41, 4.1.1.9 | k141_254_65 | -
MME: Methylmalonyl-CoA epimerase | (R)-Methylmalonyl-CoA <=> (S)-Methylmalonyl-CoA | cytosol | 5.1.99.1 | - | -
MMM2: Methylmalonyl-CoA mutase | Succinyl-CoA => (R)-Methylmalonyl-CoA | cytosol | 5.4.99.2 | k141_254_67 | -
GLYK: Glycerol kinase | ATP + Glycerol => ADP + Glycerol 3-phosphate + H+ | cytosol | 2.7.1.30 | k141_130_93 or k141_254_195 or k141_254_223 | -
G3PT: Glycerol-3-phosphatase | Glycerol 3-phosphate + H2O => Glycerol + Phosphate | cytosol | 3.1.3.2, 3.1.3.21 | k141_186_182 or k141_211_70 or k141_262_21 | -
3HCINNMH: 3-hydroxycinnamate hydroxylase | 3-hydroxycinnamic acid + H+ + NADH + O2 => 2,3-dihydroxicinnamic acid + H2O + NAD+ | cytosol | 1.14.13.127 | k141_32_159 | -
DHCINDO: 2,3-dihydroxycinnamate 1,2-dioxygenase | 2,3-dihydroxicinnamic acid + O2 => H+ + 2-hydroxy-6-ketononatrienedioate | cytosol | 1.13.11.16 | k141_32_158 | -
HKNTDH: 2-hydroxy-6-ketononotrienedioate hydrolase | H2O + 2-hydroxy-6-ketononatrienedioate => Fumarate + H+ + 2-Oxopent-4-enoate | cytosol | 3.7.1.14 | k141_32_157 | -
OP4ENH: 2-oxopent-4-enoate hydratase | H2O + 2-Oxopent-4-enoate => 4-Hydroxy-2-oxopentanoate | cytosol | 4.2.1.80 | k141_159_110 or k141_32_156 | -
HOPNTAL: 4-hydroxy-2-oxopentanoate aldolase | 4-Hydroxy-2-oxopentanoate => Acetaldehyde + Pyruvate | cytosol | 4.1.2.n4, 4.1.3.39 | k141_32_154 | -
ALDD2x: Aldehyde dehydrogenase (acetaldehyde, NAD) | Acetaldehyde + H2O + NAD+ => Acetate + 2 H+ + NADH | cytosol | 1.2.1.3, 1.2.1.5 | k141_158_29 or k141_186_54 or k141_209_44 or k141_254_338 or k141_258_135 or k141_42_49 | -
ALDD2y: Aldehyde dehydrogenase (acetaldehyde, NADP) | Acetaldehyde + H2O + NADP+ => Acetate + 2 H+ + NADPH | cytosol | 1.2.1.-, 1.2.1.4, 1.2.1.5 | k141_148_6 or k141_154_5 or k141_158_29 or k141_185_74 or k141_186_54 or k141_209_44 or k141_258_135 or k141_32_13 | -
3HPPPNH: 3-(3-hydroxy-phenyl)propionate hydroxylase | 3-(3-hydroxy-phenyl)propionate + H+ + NADH + O2 => 3-(2,3-Dihydroxyphenyl)propanoate + H2O + NAD+ | cytosol | 1.14.13.127 | k141_32_159 | -
HPPPNDO: 2,3-dihydroxypheylpropionate 1,2-dioxygenase | 3-(2,3-Dihydroxyphenyl)propanoate + O2 => H+ + 2-Hydroxy-6-oxonona-2,4-diene-1,9-dioate | cytosol | 1.13.11.16 | k141_32_158 | -
HKNDDH: 2-hydroxy-6-ketonona-2,4-dienedioic acid hydrolase | H2O + 2-Hydroxy-6-oxonona-2,4-diene-1,9-dioate => H+ + 2-Oxopent-4-enoate + Succinate | cytosol | 3.7.1.14 | k141_32_157 | -
AAMYL: Alpha-amylase | 1,4-alpha-D-glucan => Maltohexaose | cytosol | - | k141_258_310 | -
AMALT4: Amylomaltase (maltohexaose) | Maltose + Maltohexaose => D-Glucose + Maltoheptaose | cytosol | 2.4.1.25 | k141_75_140 | -
XYLI2: Xylose isomerase | D-Glucose <=> D-Fructose | cytosol | 5.3.1.5 | k141_209_20 | -
HEX7: Hexokinase (D-fructose:ATP) | ATP + D-Fructose => ADP + D-Fructose 6-phosphate + H+ | cytosol | 2.7.1.1, 2.7.1.4 | k141_186_127 or k141_236_1 or k141_240_85 or k141_32_119 | -
F6PP: D-fructose 6-phosphate phosphatase | D-Fructose 6-phosphate + H2O => D-Fructose + Phosphate | cytosol | - | k141_167_33 or k141_186_182 or k141_254_307 or k141_262_21 or k141_94_23 | -
M1PD: Mannitol-1-phosphate 5-dehydrogenase | D-Mannitol 1-phosphate + NAD+ <=> D-Fructose 6-phosphate + H+ + NADH | cytosol | 1.1.1.17 | k141_209_52 | -
MAN6PI: Mannose-6-phosphate isomerase | D-Mannose 6-phosphate <=> D-Fructose 6-phosphate | cytosol | 5.3.1.8 | k141_144_21 or k141_258_2 | -
SBTPD: Sorbitol-6-phosphate dehydrogenase | NAD+ + D-Sorbitol 6-phosphate <=> D-Fructose 6-phosphate + H+ + NADH | cytosol | 1.1.1.140 | k141_254_295 | -
MLTG5: Maltodextrin glucosidase (maltoheptaose) | H2O + Maltoheptaose => D-Glucose + Maltohexaose | cytosol | 3.2.1.20 | k141_154_34 or k141_262_17 or k141_32_111 | -
MLTG4: Maltodextrin glucosidase (maltohexaose) | H2O + Maltohexaose => D-Glucose + Maltopentaose | cytosol | 3.2.1.20 | k141_154_34 or k141_262_17 or k141_32_111 | -
AMALT3: Amylomaltase (maltopentaose) | Maltose + Maltopentaose => D-Glucose + Maltohexaose | cytosol | 2.4.1.25 | k141_75_140 | -
MLTP2: Maltodextrin phosphorylase (maltohexaose) | Maltohexaose + Phosphate <=> D-Glucose 1-phosphate + Maltopentaose | cytosol | 2.4.1.1 | k141_75_139 | -
MLTP1: Maltodextrin phosphorylase (maltopentaose) | Maltopentaose + Phosphate <=> D-Glucose 1-phosphate + Maltotetraose | cytosol | 2.4.1.1 | k141_75_139 | -
MLTP3: Maltodextrin phosphorylase (maltoheptaose) | Maltoheptaose + Phosphate <=> D-Glucose 1-phosphate + Maltohexaose | cytosol | 2.4.1.1 | k141_75_139 | -
PGMT: Phosphoglucomutase | D-Glucose 1-phosphate <=> D-Glucose 6-phosphate | cytosol | 5.4.2.2, 5.4.2.5, 5.4.2.8 | k141_144_22 or k141_148_159 or k141_162_42 or k141_167_50 or k141_211_57 or k141_254_307 | -
TRE6PS: Alpha,alpha-trehalose-phosphate synthase (UDP-forming) | D-Glucose 6-phosphate + UDPglucose => H+ + Alpha,alpha'-Trehalose 6-phosphate + UDP | cytosol | 2.4.1.15 | k141_258_283 | -
TRE6PH: Trehalose-6-phosphate hydrolase | H2O + Alpha,alpha'-Trehalose 6-phosphate => D-Glucose 6-phosphate + D-Glucose | cytosol | 3.2.1.122, 3.2.1.93 | k141_154_34 | -
TRE6PP: Trehalose-phosphatase | H2O + Alpha,alpha'-Trehalose 6-phosphate => Phosphate + Trehalose | cytosol | 3.1.3.12 | k141_148_102 or k141_258_283 or k141_258_284 | -
MTI: Maltose trehalose isomerase | Trehalose <=> Maltose | cytosol | 5.4.99.16 | k141_154_34 or k141_209_26 | -
AMALT1: Amylomaltase (maltotriose) | Maltose + Maltotriose => D-Glucose + Maltotetraose | cytosol | 2.4.1.25 | k141_75_140 | -
AMALT2: Amylomaltase (maltotetraose) | Maltose + Maltotetraose => D-Glucose + Maltopentaose | cytosol | 2.4.1.25 | k141_75_140 | -
MLTG3: Maltodextrin glucosidase (maltopentaose) | H2O + Maltopentaose => D-Glucose + Maltotetraose | cytosol | 3.2.1.20, 3.2.1.74 | k141_154_34 or k141_262_17 or k141_32_111 | -
MLTG2: Maltodextrin glucosidase (maltotetraose) | H2O + Maltotetraose => D-Glucose + Maltotriose | cytosol | - | k141_154_34 or k141_262_17 or k141_32_111 | -
MLTG1: Maltodextrin glucosidase (maltotriose) | H2O + Maltotriose => D-Glucose + Maltose | cytosol | 3.2.1.20 | k141_154_34 or k141_262_17 or k141_32_111 | -
TREH: Alpha,alpha-trehalase | H2O + Trehalose => 2 D-Glucose | cytosol | 3.2.1.28 | k141_236_8 or k141_65_41 | -
UGLT: UDPglucose--hexose-1-phosphate uridylyltransferase | Alpha-D-Galactose 1-phosphate + UDPglucose <=> D-Glucose 1-phosphate + UDPgalactose | cytosol | 2.7.7.12 | k141_61_48 | -
UDPG4E: UDPglucose 4-epimerase | UDPglucose <=> UDPgalactose | cytosol | 5.1.3.2 | k141_162_35 or k141_61_47 or k141_94_59 | -
AAMYLpp: Alpha-amylase (periplasm) | 1,4-alpha-D-glucan => Maltohexaose | periplasm | - | k141_209_26 | -
AB6PGH: Arbutin 6-phosphate glucohydrolase | Arbutin 6-phosphate + H2O => D-Glucose 6-phosphate + Hydroquinone | cytosol | 3.2.1.86 | k141_254_284 or k141_254_84 or k141_258_123 or (k141_254_84 and k141_258_123) | -
ACM6PH: N-acetylmuramate 6-phosphate hydrolase | N-acetylmuramate 6-phosphate + H2O => N-Acetyl-D-glucosamine 6-phosphate + D-Lactate | cytosol | 4.2.1.126 | k141_186_72 | -
AGDC: N-acetylglucosamine-6-phosphate deacetylase | N-Acetyl-D-glucosamine 6-phosphate + H2O => Acetate + D-Glucosamine 6-phosphate | cytosol | 3.5.1.25 | k141_148_122 or k141_211_68 | -
G6PDA: Glucosamine-6-phosphate deaminase | D-Glucosamine 6-phosphate + H2O => D-Fructose 6-phosphate + Ammonium | cytosol | 3.5.99.6 | k141_148_128 or k141_211_67 | -
AMANAPEr: N-acetylmannosamine 6-phosphate epimerase | N-Acetyl-D-mannosamine 6-phosphate <=> N-Acetyl-D-glucosamine 6-phosphate | cytosol | 5.1.3.9 | k141_148_200 | -
ACNML: N-Acetylneuraminate lyase | N-Acetylneuraminate => N-Acetyl-D-mannosamine + Pyruvate | cytosol | 4.1.3.3 | k141_148_202 or k141_93_5 | -
AMANK: N-acetyl-D-mannosamine kinase | N-Acetyl-D-mannosamine + ATP => N-Acetyl-D-mannosamine 6-phosphate + ADP + H+ | cytosol | 2.7.1.60 | k141_148_199 | -
ADNUC: Adenosine hydrolase | Adenosine + H2O => Adenine + D-Ribose | cytosol | 3.2.2.1, 3.2.2.7, 3.2.2.8 | k141_159_196 or k141_211_83 or k141_240_89 | -
RBK: Ribokinase | ATP + D-Ribose => ADP + H+ + Alpha-D-Ribose 5-phosphate | cytosol | 2.7.1.15 | k141_130_12 or k141_167_87 or k141_186_127 | -
PPM: Phosphopentomutase | Alpha-D-Ribose 1-phosphate <=> Alpha-D-Ribose 5-phosphate | cytosol | 5.4.2.2, 5.4.2.7 | k141_144_22 or k141_148_159 or k141_159_144 or k141_75_177 | -
R5PP: Ribose 5-phosphate phosphatase | H2O + Alpha-D-Ribose 5-phosphate => Phosphate + D-Ribose | cytosol | - | k141_167_33 or k141_186_182 or k141_211_70 or k141_254_307 or k141_262_21 | -
ALCD4: Alcohol dehydrogenase (butanol) | Butanol + NAD+ <=> Butanal + H+ + NADH | cytosol | 1.1.1.- | k141_209_45 or k141_23_20 | -
ALDD4: Aldehyde dehydrogenase (butanal, NAD) | Butanal + H2O + NAD+ => Butyrate (n-C4:0) + 2 H+ + NADH | cytosol | - | k141_158_29 | -
BUTCT: Acetyl-CoA:butyrate-CoA transferase | Acetyl-CoA + Butyrate (n-C4:0) => Acetate + Butanoyl-CoA | cytosol | 2.8.3.8 | k141_240_29 and k141_240_30 | -
ALDD19xr: Aldehyde dehydrogenase (phenylacetaldehyde, NAD) | H2O + NAD+ + Phenylacetaldehyde <=> 2 H+ + NADH + Phenylacetic acid | cytosol | 1.2.1.39, 1.2.1.5 | k141_158_29 or k141_159_113 or k141_186_54 or k141_209_44 or k141_42_132 or k141_42_49 | -
ALDD3y: Aldehyde dehydrogenase (propanal, NADP) | H2O + NADP+ + Propanal => 2 H+ + NADPH + Propionate (n-C3:0) | cytosol | - | k141_148_6 or k141_154_5 or k141_209_44 | -
ALLTAMH: Allantoate amidohydrolase | Allantoate + 2 H2O + 2 H+ => CO2 + 2 Ammonium + (-)-Ureidoglycolate | cytosol | 3.5.3.9 | k141_109_4 or k141_109_5 | -
ALTRH: Altronate hydrolase | D-Altronate => 2-Dehydro-3-deoxy-D-gluconate + H2O | cytosol | 4.2.1.7 | k141_148_80 | -
DDGLK: 2-dehydro-3-deoxygluconokinase | 2-Dehydro-3-deoxy-D-gluconate + ATP => 2-Dehydro-3-deoxy-D-gluconate 6-phosphate + ADP + H+ | cytosol | 2.7.1.178, 2.7.1.45 | k141_167_87 or k141_236_1 or k141_240_153 | -
ARABDI: L-fucose isomerase | D Arabinose <=> D-Ribulose | cytosol | 5.3.1.3 | k141_254_196 | -
ARAI: L-arabinose isomerase | L-Arabinose <=> L-Ribulose | cytosol | 5.3.1.4, 5.3.1.5 | k141_159_228 | -
RBK_L1: L-ribulokinase (L-ribulose) | ATP + L-Ribulose => ADP + H+ + L-Ribulose 5-phosphate | cytosol | 2.7.1.16 | k141_159_229 or k141_177_36 | -
RBP4E: L-ribulose-phosphate 4-epimerase | L-Ribulose 5-phosphate <=> D-Xylulose 5-phosphate | cytosol | 5.1.3.4 | k141_159_227 or k141_209_38 or k141_215_186 or k141_75_171 | -
ASCBPL: L-ascorbate 6-phosphate lactonase | L-ascorbate-6-phosphate + H2O => 3-keto-L-gulonate-6-phosphate + H+ | cytosol | 3.1.1.- | k141_215_180 | -
KG6PDC: 3-keto-L-gulonate 6-phosphate decarboxylase | 3-keto-L-gulonate-6-phosphate + H+ => CO2 + L-Xylulose 5-phosphate | cytosol | 4.1.1.85 | k141_209_36 or k141_215_184 | -
X5PL3E: L-xylulose 5-phosphate 3-epimerase | L-Xylulose 5-phosphate => L-Ribulose 5-phosphate | cytosol | 5.-.-.-, 5.1.3.22 | k141_209_37 or k141_215_185 | -
BGLA1: 6-phospho-beta-glucosidase | 6-Phospho-beta-D-glucosyl-(1,4)-D-glucose + H2O => D-Glucose 6-phosphate + D-Glucose | cytosol | - | k141_254_284 or k141_254_84 or k141_258_123 | -
CDGUNPD: 3,5-cyclic-nucleotide phosphodiesterase | Cyclic diguanosine monophosphate + H2O => 5-Phosphoguanylyl(3->5)guanosine + H+ | cytosol | - | k141_158_32 or k141_186_5 or k141_236_2 or k141_240_168 or k141_240_31 or k141_258_219 or k141_30_9 or k141_40_5 or k141_42_34 | -
CINNDO: Cinnamate dioxygenase | Trans-Cinnamate + H+ + NADH + O2 => Cis-3-(3-carboxyethenyl)-3,5-cyclohexadiene-1,2-diol + NAD+ | cytosol | 1.14.12.19 | k141_1_90 and k141_1_91 and k141_1_92 and k141_1_94 | -
DHCIND: 2,3-dihydroxycinnamate dehydrogenase | Cis-3-(3-carboxyethenyl)-3,5-cyclohexadiene-1,2-diol + NAD+ => 2,3-dihydroxicinnamic acid + H+ + NADH | cytosol | 1.3.1.87 | k141_1_93 | -
CYTDH: Cytidine hydrolase | Cytidine + H2O => Cytosine + D-Ribose | cytosol | 3.2.2.3, 3.2.2.8 | k141_159_196 or k141_211_83 or k141_240_89 | -
DAPAL: 2,3-diaminopropionate amonnia lyase | 2,3-diaminopropionate + H2O + H+ => 2 Ammonium + Pyruvate | cytosol | 4.3.1.15 | k141_254_114 | -
DC6PH: Diacetylchitobiose-6-phosphate hydrolase | Diacetylchitobiose-6-phosphate + H2O => N-Acetyl-D-glucosamine 6-phosphate + N-Acetyl-D-glucosamine | cytosol | - | k141_258_123 | -
DKGLCNR1: 2,5-diketo-D-gluconate reductase | 2,5-diketo-D-gluconate + H+ + NADPH => 2-Dehydro-L-gulonate + NADP+ | cytosol | - | k141_135_28 or k141_148_7 | -
2DGULRGx: 2-Dehydro-L-gulonate reductase to gluconate (NADH) | 2-Dehydro-L-gulonate + H+ + NADH => D-Gluconate + NAD+ | cytosol | - | k141_209_8 | -
2DGULRGy: 2-Dehydro-L-gulonate reductase to gluconate (NADPH) | 2-Dehydro-L-gulonate + H+ + NADPH => D-Gluconate + NADP+ | cytosol | - | k141_209_8 | -
2DGULRx: 2-dehydro-L-gulonate reductase (NADH) | 2-Dehydro-L-gulonate + H+ + NADH => L-Idonate + NAD+ | cytosol | - | k141_209_8 | -
2DGULRy: 2-dehydro-L-gulonate reductase (NADPH) | 2-Dehydro-L-gulonate + H+ + NADPH => L-Idonate + NADP+ | cytosol | - | k141_209_8 | -
DKGLCNR2x: 2,5-diketo-D-gluconate reductase (NADH) | 2,5-diketo-D-gluconate + H+ + NADH => 5-Dehydro-D-gluconate + NAD+ | cytosol | - | k141_209_8 | -
DKGLCNR2y: 2,5-diketo-D-gluconate reductase (NADPH) | 2,5-diketo-D-gluconate + H+ + NADPH => 5-Dehydro-D-gluconate + NADP+ | cytosol | 1.1.1.215 | k141_209_8 | -
DRBK: Deoxyribokinase | ATP + Deoxyribose => 2-Deoxy-D-ribose 5-phosphate + ADP + H+ | cytosol | 2.7.1.15 | k141_130_12 or k141_167_87 or k141_186_127 | -
DRPA: Deoxyribose-phosphate aldolase | 2-Deoxy-D-ribose 5-phosphate => Acetaldehyde + Glyceraldehyde 3-phosphate | cytosol | 4.1.2.4 | k141_159_142 | -
PPM2: Phosphopentomutase 2 (deoxyribose) | 2-Deoxy-D-ribose 1-phosphate <=> 2-Deoxy-D-ribose 5-phosphate | cytosol | 5.4.2.7 | k141_159_144 | -
DTARTD: D(-)-tartrate dehydratase | D-tartrate => H2O + Oxaloacetate | cytosol | 4.2.1.81 | k141_215_113 or k141_254_233 or k141_258_1 | -
DXYLTD: D-xylonate dehydratase | D-Xylonate <=> 2-dehydro-3-deoxy-D-arabinonate + H2O | cytosol | - | k141_252_11 | -
F1PP: D-fructose 1-phosphate phosphatase | D-Fructose 1-phosphate + H2O => D-Fructose + Phosphate | cytosol | - | k141_167_33 or k141_186_182 or k141_254_307 or k141_262_21 | -
FCI: L-fucose isomerase | L-Fucose <=> L-fuculose | cytosol | 5.3.1.3 | k141_254_196 | -
FCLK: L-fuculokinase | ATP + L-fuculose => ADP + L-Fuculose 1-phosphate + H+ | cytosol | 2.7.1.51 | k141_254_195 | -
FFSD: Beta-fructofuranosidase | H2O + Sucrose 6-phosphate => D-Fructose + D-Glucose 6-phosphate | cytosol | 3.2.1.26 | k141_186_126 | -
FRUK: Fructose-1-phosphate kinase | ATP + D-Fructose 1-phosphate => ADP + D-Fructose 1,6-bisphosphate + H+ | cytosol | 2.7.1.56 | k141_240_83 | -
G2PP: Glycerol-2-phosphate phosphatase | Glycerol 2-phosphate + H2O => Glycerol + Phosphate | cytosol | 3.1.3.19 | k141_1_85 | -
G2PPpp: Glycerol 2-phosphate phosphatase (periplasmic) | Glycerol 2-phosphate + H2O => Glycerol + Phosphate | periplasm | 3.1.3.19 | k141_215_50 or k141_32_130 | -
GALCTD: Galactarate dehydratase | D-Galactarate => 5-Dehydro-4-deoxy-D-glucarate + H2O | cytosol | 4.2.1.42 | k141_148_113 or k141_18_31 | -
GLCRAL: 5-dehydro-4-deoxyglucarate aldolase | 5-Dehydro-4-deoxy-D-glucarate => 2-Hydroxy-3-oxopropanoate + Pyruvate | cytosol | 4.1.2.20 | k141_148_111 | -
HPYRI: Hydroxypyruvate isomerase | Hydroxypyruvate <=> 2-Hydroxy-3-oxopropanoate | cytosol | 5.3.1.22 | k141_32_4 | -
TRSARr: Tartronate semialdehyde reductase | 2-Hydroxy-3-oxopropanoate + H+ + NADH <=> (R)-Glycerate + NAD+ | cytosol | 1.1.1.60 | k141_148_110 or k141_32_3 | -
GALCTLO: L-galactonate oxidoreductase | L-Galactonate + NAD+ => H+ + NADH + D-Tagaturonate | cytosol | 1.1.1. | k141_159_120 | -
GUI2: Glucuronate isomerase (D-galacturonate) | D-Galacturonate <=> D-Tagaturonate | cytosol | 5.3.1.12 | k141_148_81 | -
TAGURr: Tagaturonate reductase | D-Altronate + NAD+ <=> H+ + NADH + D-Tagaturonate | cytosol | 1.1.1.58 | k141_177_26 | -
GALCTND: Galactonate dehydratase | D-Galactonate => 2-Dehydro-3-deoxy-D-galactonate + H2O | cytosol | 4.2.1.140, 4.2.1.6 | k141_167_28 | -
DDGALK: 2-dehydro-3-deoxygalactonokinase | 2-Dehydro-3-deoxy-D-galactonate + ATP => 2-Dehydro-3-deoxy-D-galactonate 6-phosphate + ADP + H+ | cytosol | 2.7.1.178, 2.7.1.58 | k141_167_30 | -
GALM2pp: Aldose-1-epimerase | Beta D-Galactose => D-Galactose | periplasm | 5.1.3.3 | k141_61_50 | -
GALS3: A-galactosidase (melibiose) | H2O + Melibiose => D-Galactose + D-Glucose | cytosol | 3.2.1.22 | k141_215_110 or k141_262_17 or k141_32_111 | -
GALKr: Galactokinase | ATP + D-Galactose <=> ADP + Alpha-D-Galactose 1-phosphate + H+ | cytosol | 2.7.1.6 | k141_144_25 or k141_61_49 | -
GLCRD: Glucarate dehydratase | D-Glucarate => 5-Dehydro-4-deoxy-D-glucarate + H2O | cytosol | 4.2.1.40 | k141_254_210 or k141_254_211 | -
GLTPD: Galactitol-1-phosphate dehydrogenase | Galactitol 1-phosphate + NAD+ <=> H+ + NADH + D-Tagatose 6-phosphate | cytosol | 1.1.1.251 | k141_162_38 or k141_18_32 or k141_215_45 or k141_240_162 | -
PFK_2: Phosphofructokinase | ATP + D-Tagatose 6-phosphate => ADP + H+ + D-Tagatose 1,6-biphosphate | cytosol | 2.7.1.11, 2.7.1.144, 2.7.1.56 | k141_130_83 or k141_240_158 or k141_258_112 | -
GLYCTO2: Glycolate oxidase | Glycolate + Ubiquinone-8 => Glyoxylate + Ubiquinol-8 | cytosol | - | k141_185_45 or (k141_185_43 and k141_185_44 and k141_185_45) | -
GLYCTO3: Glycolate oxidase | Glycolate + Menaquinone 8 => Glyoxylate + Menaquinol 8 | cytosol | - | k141_185_45 or (k141_185_43 and k141_185_44 and k141_185_45) | -
GLYCTO4: Glycolate oxidase | 2-Demethylmenaquinone 8 + Glycolate => 2-Demethylmenaquinol 8 + Glyoxylate | cytosol | - | k141_185_45 or (k141_185_43 and k141_185_44 and k141_185_45) | -
HPYRP: 3-phosphohydroxypyruvate phosphatase | 3-Phosphohydroxypyruvate + H2O => Hydroxypyruvate + Phosphate | cytosol | - | k141_258_201 | -
HPYRRx: Hydroxypyruvate reductase (NADH) | H+ + Hydroxypyruvate + NADH => (R)-Glycerate + NAD+ | cytosol | 1.1.1.26, 1.1.1.29, 1.1.1.81 | k141_141_52 or k141_209_8 or k141_254_74 or k141_42_89 | -
HPYRRy: Hydroxypyruvate reductase (NADPH) | H+ + Hydroxypyruvate + NADPH => (R)-Glycerate + NADP+ | cytosol | 1.1.1.79, 1.1.1.81 | k141_141_52 or k141_209_8 or k141_254_74 | -
INOSTO: Myo-Inositol:oxygen oxidoreductase | Myo-Inositol + O2 <=> D-Glucuronate + H2O + H+ | cytosol | 1.13.99.1 | k141_75_43 | -
GUI1: Glucuronate isomerase (D-glucuronate) | D-Glucuronate <=> D-Fructuronate | cytosol | 5.3.1.12 | k141_148_81 | -
MANAO: Mannonate oxidoreductase | D-Mannonate + NAD+ <=> D-Fructuronate + H+ + NADH | cytosol | 1.1.1.57 | k141_159_73 or k141_177_5 | -
LACZ: B-galactosidase | H2O + Lactose => D-Galactose + D-Glucose | cytosol | 3.2.1.108, 3.2.1.23 | k141_148_65 or k141_240_118 or k141_32_162 | -
LACZpp: B-galactosidase | H2O + Lactose => D-Galactose + D-Glucose | periplasm | 3.2.1.108, 3.2.1.23 | k141_240_118 | -
LYXI: Lyxose isomerase | L-Lyxose => L-Xylulose | cytosol | 5.3.1.- | k141_130_32 | -
XYLK2: L-xylulokinase | ATP + L-Xylulose => ADP + H+ + L-Xylulose 5-phosphate | cytosol | 2.7.1.53 | k141_159_229 or k141_209_35 | -
MALDDH: Malate decarboxylating oxidoreductase (decarboxylating) | D-Malate + NAD+ => CO2 + NADH + Pyruvate | cytosol | 1.1.1.83 | k141_258_187 | -
MANPGH: 2-O-alpha-mannosyl-6-phosphate-D-glycerate hydrolase | H2O + 2(alpha-D-Mannosyl-6-phosphate)-D-glycerate => (R)-Glycerate + D-Mannose 6-phosphate | cytosol | 3.2.1.170 | - | -
MN6PP: Mannose 6-phosphate phosphatase | H2O + D-Mannose 6-phosphate => D-Mannose + Phosphate | cytosol | - | k141_167_33 or k141_258_116 or k141_262_21 or k141_94_23 | -
HEX4: Hexokinase (D-mannose:ATP) | ATP + D-Mannose => ADP + H+ + D-Mannose 6-phosphate | cytosol | 2.7.1.1, 2.7.1.7 | k141_32_119 or k141_76_24 | -
PMANM: Phosphomannomutase | D-Mannose 1-phosphate <=> D-Mannose 6-phosphate | cytosol | 5.4.2.8 | k141_144_22 or k141_148_159 | -
METGLCUR: 1-O-Methyl-Beta-D-glucuronidase | H2O + 1-O-methyl-Beta-D-glucuronate => D-Glucuronate + Methanol | cytosol | - | k141_258_6 | -
ALCD1: Alcohol dehydrogenase (methanol) | Methanol + NAD+ <=> Formaldehyde + H+ + NADH | cytosol | 1.1.1.244 | k141_209_45 or k141_258_121 or k141_32_150 | -
MNNH: D-mannonate hydrolyase | D-Mannonate => 2-Dehydro-3-deoxy-D-gluconate + H2O | cytosol | 4.2.1.8 | k141_159_72 | -
OBTFL: 2-Oxobutanoate formate lyase | 2-Oxobutanoate + CoA => Formate + Propanoyl-CoA | cytosol | 2.3.1.54 | k141_130_121 or k141_24_9 or k141_262_105 or (k141_130_121 and k141_262_23) or (k141_148_101 and k141_262_104) or (k141_262_104 and k141_262_105) or (k141_24_9 and k141_262_104 and k141_262_105) | -
FORCT: Formyl-CoA Transferase | Formyl-CoA(4-) + Oxalate <=> Formate + Oxalyl-CoA | cytosol | 2.8.3.16 | k141_186_115 | -
OXCDC: Oxalyl-CoA decarboxylase | H+ + Oxalyl-CoA => CO2 + Formyl-CoA(4-) | cytosol | 4.1.1.8 | k141_186_116 | -
PACCOAE: Ring 1,2-phenylacetyl-CoA epoxidase (NADPH) | H+ + NADPH + O2 + Phenylacetyl-CoA => H2O + NADP+ + Ring 1,2-epoxyphenylacetyl-CoA | cytosol | - | k141_262_77 | -
REPHACCOAI: Ring 1,2-epoxyphenylacetyl-CoA isomerase (oxepin-CoA forming) | Ring 1,2-epoxyphenylacetyl-CoA <=> 2-oxepin-2(3H)-ylideneacetyl-CoA | cytosol | - | k141_186_210 | -
OXCOAHDH: Oxepin-CoA hydrolase/ 3-oxo-5,6-dehydrosuberyl-CoA semialdehyde dehydrogenase (NADP+) | 2-oxepin-2(3H)-ylideneacetyl-CoA + 2 H2O + NADP+ => 3-oxo-5,6-dehydrosuberyl-CoA + 2 H+ + NADPH | cytosol | - | - | -
OXDHCOAT: 3-oxo-5,6-dehydrosuberyl-CoA thiolase | 3-oxo-5,6-dehydrosuberyl-CoA + CoA => 2,3-dehydroadipyl-CoA + Acetyl-CoA | cytosol | 2.3.1.223 | k141_94_6 or (k141_186_210 and k141_94_6) | -
DHACOAH: 2,3-dehydroadipyl-CoA hydratase | 2,3-dehydroadipyl-CoA + H2O <=> (3S)-3-Hydroxyadipyl-CoA | cytosol | 4.2.1.17 | k141_159_203 or k141_186_135 or k141_94_5 | -
ACACCT: Acetyl-CoA:acetoacetyl-CoA transferase | Acetoacetate + Acetyl-CoA => Acetoacetyl-CoA + Acetate | cytosol | 2.8.3.8, 2.8.3.9 | k141_258_83 or (k141_240_29 and k141_240_30) | -
HXCT: Acetyl-CoA:hexanoate-CoA transferase | Acetyl-CoA + Hexanoate (n-C6:0) => Acetate + Hexanoyl-CoA (n-C6:0CoA) | cytosol | 2.8.3.8 | k141_240_29 and k141_240_30 | -
PHYTSpp: Phytase (periplasm) | 6 H2O + Myo-Inositol hexakisphosphate => Myo-Inositol + 6 Phosphate | periplasm | - | k141_141_87 | -
PPDOy: Propane-1,2-diol:NADP+ 1-oxidoreductase | H+ + D-Lactaldehyde + NADPH => (R)-Propane-1,2-diol + NADP+ | cytosol | 1.1.1 | k141_148_7 or k141_158_46 | -
PPPNDO: Phenylpropanoate Dioxygenase | H+ + NADH + O2 + Phenylpropanoate => Cis-3-(3-carboxyethyl)-3,5-cyclohexadiene-1,2-diol + NAD+ | cytosol | 1.14.12.19 | k141_1_90 and k141_1_91 and k141_1_92 and k141_1_94 | -
DHPPD: 2,3-dihydroxyphenylpropionate dehydrogenase | Cis-3-(3-carboxyethyl)-3,5-cyclohexadiene-1,2-diol + NAD+ => 3-(2,3-Dihydroxyphenyl)propanoate + H+ + NADH | cytosol | 1.3.1.87 | k141_1_93 | -
R5PPpp: Ribose 5-phosphate phosphatase | H2O + Alpha-D-Ribose 5-phosphate => Phosphate + D-Ribose | periplasm | - | k141_215_50 or k141_32_130 | -
RMI: L-rhamnose isomerase | L-Rhamnose <=> L-Rhamnulose | cytosol | 5.3.1.14 | k141_130_32 | -
RMK: Rhamnulokinase | ATP + L-Rhamnulose => ADP + H+ + L-Rhamnulose 1-phosphate | cytosol | 2.7.1.5 | k141_130_33 | -
RU5PP: Ribulose-5-Phosphate Phosphatase | H2O + D-Ribulose 5-phosphate => Phosphate + D-Ribulose | cytosol | - | k141_186_182 | -
SUCR: Sucrose hydrolyzing enzyme | H2O + Sucrose => D-Fructose + D-Glucose | cytosol | 2.4.1.10, 2.4.1.4, 2.4.1.9, 3.2.1.10, 3.2.1.20, 3.2.1.26, 3.2.1.48 | k141_154_34 or k141_186_126 | -
TAG1PK: D Tagatose 1 phosphate kinase | ATP + D-Tagatose-1-phosphate => ADP + 3 H+ + D-Tagatose 1,6-biphosphate | cytosol | - | k141_258_112 | -
TARTD: L(+)-tartrate dehydratase | L-tartrate => H2O + Oxaloacetate | cytosol | 4.2.1.32 | k141_148_51 and k141_148_52 | -
TAUDO: Taurine dioxygenase | 2-Oxoglutarate + O2 + Taurine => Aminoacetaldehyde + CO2 + H+ + Sulfite + Succinate | cytosol | 1.14.11.17 | k141_32_142 | -
TREHpp: Alpha,alpha-trehalase (periplasm) | H2O + Trehalose => 2 D-Glucose | periplasm | 3.2.1.28 | k141_65_41 | -
UACGALPpp: UDP-N-acetyl-D-galactosamine pyrophosphohydrolase (periplasm) | H2O + UDP-N-acetyl-D-galactosamine => N-Acetyl-D-galactosamine 1-phosphate + 2 H+ + UMP | periplasm | 3.6.1.45 | k141_32_33 | -
ACGAL1PPpp: N-acetyl-D-galactosamine 1-phosphatase (periplasm) | N-Acetyl-D-galactosamine 1-phosphate + H2O => N-Acetyl-D-galactosamine + Phosphate | periplasm | 3.1.3.10 | - | -
UACGAMPpp: UDP-N-acetyl-D-glucosamine pyrophosphohydrolase (periplasm) | H2O + UDP-N-acetyl-D-glucosamine => N-Acetyl-D-glucosamine 1-phosphate + 2 H+ + UMP | periplasm | 3.6.1.45 | k141_32_33 | -
UDPGALPpp: UDPgalactose pyrophosphohydrolase | H2O + UDPgalactose => Alpha-D-Galactose 1-phosphate + 2 H+ + UMP | periplasm | 3.6.1.45 | k141_32_33 | -
GAL1PPpp: D-galactose 1-phosphatase | Alpha-D-Galactose 1-phosphate + H2O => D-Galactose + Phosphate | periplasm | 3.1.3.94 | k141_141_74 | -
UDPGPpp: UDPglucose pyrophosphohydrolase | H2O + UDPglucose => D-Glucose 1-phosphate + 2 H+ + UMP | periplasm | 3.6.1.45, 3.6.1.8, 3.6.1.9 | k141_32_33 | -
UGLCURPpp: UDP-D-glucuronate pyrophosphohydrolase (periplasm) | H2O + UDP-D-glucuronate => D-Glucuronate 1-phosphate + 2 H+ + UMP | periplasm | - | k141_32_33 | -
URIH: Uridine hydrolase | H2O + Uridine => D-Ribose + Uracil | cytosol | 3.2.2.3 | k141_159_196 or k141_211_83 or k141_240_89 | -
VCOAD: Acyl-CoA dehydrogenase (pentanoyl-CoA) | FAD + Pentanoyl-CoA <=> FADH2 + Pent-2-enoyl-CoA | cytosol | - | k141_116_131 or k141_159_206 | -
XYLI1: Xylose isomerase | D-Xylose <=> D-Xylulose | cytosol | 5.3.1.5 | k141_209_20 | -
XYLK: Xylulokinase | ATP + D-Xylulose => ADP + H+ + D-Xylulose 5-phosphate | cytosol | 2.7.1.17 | k141_159_229 or k141_209_19 | -
GGGABADr: Gamma-glutamyl-gamma aminobutyric acid dehydrogenase | Gamma-glutamyl-gamma-butyraldehyde + H2O + NADP+ <=> Gamma-glutamyl-gamma aminobutyric acid + 2 H+ + NADPH | cytosol | 1.2.1.- | k141_42_49 | -
GGGABAH: Gamma-glutamyl-gamma-aminobutyric acid hydrolase | Gamma-glutamyl-gamma aminobutyric acid + H2O => 4-Aminobutanoate + L-Glutamate | cytosol | 3.5.1.94 | k141_42_47 | -
GGPTRCS: Gamma glutamyl putrescine synthase | ATP + L-Glutamate + Putrescine => ADP + Gamma-glutamyl-putrescine + H+ + Phosphate | cytosol | 6.3.1.11 | k141_42_46 | -
GGPTRCO: Gamma glutamyl putrescine oxidase | Gamma-glutamyl-putrescine + H2O + O2 => Gamma-glutamyl-gamma-butyraldehyde + Hydrogen peroxide + Ammonium | cytosol | - | k141_42_50 | -